One subsystem of AGORA2 Streptococcus agalactiae LMG 15084, a genome-scale metabolic model of Streptococcus agalactiae LMG 15084, version 2.01: 12 reactions and 6 genes.

reaction | equation | compartment | EC | gene rule | PMID
acetolactate synthase | H+ + 2 Pyruvate → (S)-2-Acetolactate + CO2 | cytosol | 2.2.1.6 | WP_000140346.1 | -
pyruvatethiamin diphosphate acetaldehydetransferase | H+ + Pyruvate + Thiamine diphosphate → CO2 + Hydroxy ethyl Thiamin diphosphate | cytosol | 2.2.1.6 | SAG0083_RS116920 or WP_000140346.1 | -
3 hydroxyisobutyrate dehydrogenase | 3-hydroxy-2-methylpropanoate + NAD+ → 2-methyl-3-oxopropanoate + H+ + NADH | cytosol | 1.1.1.31 | SAG0083_RS112405 | -
Isoleucine Transaminase | 2-Oxoglutarate + L-isoleucine ⇌ 3-methyl-2-oxopentanoate + L-glutamate | cytosol | 2.6.1.42 | 1105274.3.1451_18.peg | -
2-oxoisovalerate dehydrogenase (acylating; 3-methyl-2-oxopentanoate) | 3-methyl-2-oxopentanoate + CoA + NAD+ → 2-methylbutanoyl-CoA(4-) + CO2 + NADH | cytosol | 1.2.1.25 | - | -
Leucine Transaminase | 2-Oxoglutarate + L-leucine ⇌ 4-methyl-2-oxopentanoate + L-glutamate | cytosol | 2.6.1.42, 2.6.1.6, 2.6.1.67 | 1105274.3.1451_18.peg | -
2-oxoisovalerate dehydrogenase (acylating; 4-methyl-2-oxopentaoate) | 4-methyl-2-oxopentanoate + CoA + NAD+ ⇌ CO2 + Isovaleryl-CoA + NADH | cytosol | 1.2.1.25 | - | -
Valine Transaminase | 2-Oxoglutarate + L-valine ⇌ 3-methyl-2-oxobutanoate + L-glutamate | cytosol | 2.6.1.42, 2.6.1.6 | 1105274.3.1451_18.peg | -
ketol-acid reductoisomerase (2-Acetolactate) | (S)-2-Aceto-2-hydroxybutanoate + H+ + NADPH ⇌ (R)-2,3-Dihydroxy-3-methylpentanoate + NADP+ | cytosol | 1.1.1.86 | - | -
Dihydroxy-acid dehydratase (2,3-dihydroxy-3-methylpentanoate) | (R)-2,3-Dihydroxy-3-methylpentanoate → 3-methyl-2-oxopentanoate + H2O | cytosol | 4.2.1.9 | - | -
2-Methylacetyl-CoA thiolase | 2-methylacetoacetyl-CoA(4-) + CoA → Acetyl-CoA + Propanoyl-CoA | cytosol | 2.3.1.16 | SAG0083_RS114430 | -
(2R,3S)-2-methylmalyl-CoA hydro-lyase (2-methylfumaryl-CoA-forming) | L-erythro-3-Methylmalyl-CoA ⇌ H2O + H+ + Mesaconyl-CoA | cytosol | - | WP_000667365.1 | -

Subsystem: Valine, leucine, and isoleucine metabolism